Escherichia_coli_iCH360 (marco-corrao/metabolic_modelling): Cell Envelope Biosynthesis
Organism: Escherichia coli
66 reactions and 9 genes.
The model file names no subsystems; reactions are grouped by the subsystem or pathway that their identifiers have in BiGG, VMH, KEGG or MetaCyc, so a group may be only a fragment of its pathway.

reaction | equation | compartment | EC | gene rule | PMID
3-oxoacyl-[acyl-carrier-protein] reductase (n-C4:0) | Acetoacetyl-ACP + H+ + NADPH <-> (3R)-3-Hydroxyacyl-[acyl-carrier protein] + NADP+ | cytosol | 1.1.1.100 | fabG [b1093] | -
3-hydroxyacyl-[acyl-carrier-protein] dehydratase (n-C4:0) | (3R)-3-Hydroxyacyl-[acyl-carrier protein] -> But-2-enoyl-[acyl-carrier protein] + H2O | cytosol | 4.2.1.58 | fabA [b0954] or fabZ [b0180] | -
Enoyl-[acyl-carrier-protein] reductase (NADH) (n-C4:0) | But-2-enoyl-[acyl-carrier protein] + H+ + NADH -> Butyryl-ACP (n-C4:0ACP) + NAD+ | cytosol | 2.3.1.- | fabI [b1288] | -
3-oxoacyl-[acyl-carrier-protein] synthase (n-C6:0) | Butyryl-ACP (n-C4:0ACP) + H+ + Malonyl-[acyl-carrier protein] -> 3-Oxohexanoyl-[acyl-carrier protein] + Acyl carrier protein + CO2 | cytosol | 2.3.1.86 | fabF [b1095] or fabB [b2323] | -
3-oxoacyl-[acyl-carrier-protein] reductase (n-C6:0) | 3-Oxohexanoyl-[acyl-carrier protein] + H+ + NADPH <-> (R)-3-Hydroxyhexanoyl-[acyl-carrier protein] + NADP+ | cytosol | 2.3.1.86, 2.3.1.-, 2.3.1.85, 1.1.1.100 | fabG [b1093] | -
3-hydroxyacyl-[acyl-carrier-protein] dehydratase (n-C6:0) | (R)-3-Hydroxyhexanoyl-[acyl-carrier protein] -> H2O + Trans-Hex-2-enoyl-[acyl-carrier protein] | cytosol | 2.3.1.85, 4.2.1.58, 2.3.1.86, 4.2.1.59, 2.3.1.- | fabA [b0954] or fabZ [b0180] | -
Enoyl-[acyl-carrier-protein] reductase (NADPH) (n-C6:0) | H+ + NADPH + Trans-Hex-2-enoyl-[acyl-carrier protein] -> Hexanoyl-ACP (n-C6:0ACP) + NADP+ | cytosol | 2.3.1.86 | fabI [b1288] | -
3-oxoacyl-[acyl-carrier-protein] synthase (n-C8:0) | H+ + Hexanoyl-ACP (n-C6:0ACP) + Malonyl-[acyl-carrier protein] -> 3-Oxooctanoyl-[acyl-carrier protein] + Acyl carrier protein + CO2 | cytosol | 2.3.1.86 | fabB [b2323] or fabF [b1095] | -
3-oxoacyl-[acyl-carrier-protein] reductase (n-C8:0) | 3-Oxooctanoyl-[acyl-carrier protein] + H+ + NADPH <-> (R)-3-Hydroxyoctanoyl-[acyl-carrier protein] + NADP+ | cytosol | 2.3.1.86, 2.3.1.-, 2.3.1.85, 1.1.1.100 | fabG [b1093] | -
3-hydroxyacyl-[acyl-carrier-protein] dehydratase (n-C8:0) | (R)-3-Hydroxyoctanoyl-[acyl-carrier protein] -> H2O + Trans-Oct-2-enoyl-[acyl-carrier protein] | cytosol | 2.3.1.85, 4.2.1.58, 2.3.1.86, 4.2.1.61, 4.2.1.59, 2.3.1.- | fabA [b0954] or fabZ [b0180] | -
Enoyl-[acyl-carrier-protein] reductase (NADPH) (n-C8:0) | H+ + NADPH + Trans-Oct-2-enoyl-[acyl-carrier protein] -> NADP+ + Octanoyl-ACP (n-C8:0ACP) | cytosol | 2.3.1.86 | fabI [b1288] | -
3-oxoacyl-[acyl-carrier-protein] synthase (n-C10:0) | H+ + Malonyl-[acyl-carrier protein] + Octanoyl-ACP (n-C8:0ACP) -> 3-Oxodecanoyl-[acyl-carrier protein] + Acyl carrier protein + CO2 | cytosol | 2.3.1.86 | fabB [b2323] or fabF [b1095] | -
3-oxoacyl-[acyl-carrier-protein] reductase (n-C10:0) | 3-Oxodecanoyl-[acyl-carrier protein] + H+ + NADPH <-> (R)-3-Hydroxydecanoyl-[acyl-carrier protein] + NADP+ | cytosol | 2.3.1.86, 2.3.1.-, 2.3.1.85, 1.1.1.100 | fabG [b1093] | -
3-hydroxyacyl-[acyl-carrier-protein] dehydratase (n-C10:0) | (R)-3-Hydroxydecanoyl-[acyl-carrier protein] -> H2O + Trans-Dec-2-enoyl-[acyl-carrier protein] | cytosol | 2.3.1.85, 4.2.1.58, 4.2.1.60, 2.3.1.86, 4.2.1.61, 4.2.1.59, 2.3.1.- | fabA [b0954] or fabZ [b0180] | -
Trans-2-decenoyl-ACP isomerase | Trans-Dec-2-enoyl-[acyl-carrier protein] <-> Cis-dec-3-enoyl-[acyl-carrier protein] (n-C10:1) | cytosol | - | fabA [b0954] | -
3-oxoacyl-[acyl-carrier-protein] synthase (n-C12:1) | Cis-dec-3-enoyl-[acyl-carrier protein] (n-C10:1) + H+ + Malonyl-[acyl-carrier protein] -> 3-oxo-cis-dodec-5-enoyl-[acyl-carrier protein] + Acyl carrier protein + CO2 | cytosol | 2.3.1.41 | fabB [b2323] | -
3-oxoacyl-[acyl-carrier-protein] reductase (n-C12:1) | 3-oxo-cis-dodec-5-enoyl-[acyl-carrier protein] + H+ + NADPH -> (R)-3-hydroxy-cis-dodec-5-enoyl-[acyl-carrier protein] + NADP+ | cytosol | 1.1.1.100 | fabG [b1093] | -
3-hydroxyacyl-[acyl-carrier-protein] dehydratase (n-C12:1) | (R)-3-hydroxy-cis-dodec-5-enoyl-[acyl-carrier protein] -> H2O + Trans-3-cis-5-dodecenoyl-[acyl-carrier protein] | cytosol | 4.2.1.61 | fabA [b0954] or fabZ [b0180] | -
Enoyl-[acyl-carrier-protein] reductase (NADH) (n-C12:1) | H+ + NADH + Trans-3-cis-5-dodecenoyl-[acyl-carrier protein] -> Cis-dodec-5-enoyl-[acyl-carrier protein] (n-C12:1) + NAD+ | cytosol | 1.3.1.9 | fabI [b1288] | -
3-oxoacyl-[acyl-carrier-protein] synthase (n-C14:1) | Cis-dodec-5-enoyl-[acyl-carrier protein] (n-C12:1) + H+ + Malonyl-[acyl-carrier protein] -> 3-oxo-cis-myristol-7-eoyl-[acyl-carrier protein] + Acyl carrier protein + CO2 | cytosol | 2.3.1.41 | fabB [b2323] | -
3-oxoacyl-[acyl-carrier-protein] reductase (n-C14:1) | 3-oxo-cis-myristol-7-eoyl-[acyl-carrier protein] + H+ + NADPH -> (R)-3-hydroxy-cis-myristol-7-eoyl-[acyl-carrier protein] + NADP+ | cytosol | 1.1.1.100 | fabG [b1093] | -
3-hydroxyacyl-[acyl-carrier-protein] dehydratase (n-C14:1) | (R)-3-hydroxy-cis-myristol-7-eoyl-[acyl-carrier protein] -> H2O + Trans-3-cis-7-myristoleoyl-[acyl-carrier protein] | cytosol | 4.2.1.61 | fabA [b0954] or fabZ [b0180] | -
Enoyl-[acyl-carrier-protein] reductase (NADH) (n-C14:1) | H+ + NADH + Trans-3-cis-7-myristoleoyl-[acyl-carrier protein] -> NAD+ + Cis-tetradec-7-enoyl-[acyl-carrier protein] (n-C14:1) | cytosol | 1.3.1.9 | fabI [b1288] | -
3-oxoacyl-[acyl-carrier-protein] synthase (n-C16:1) | H+ + Malonyl-[acyl-carrier protein] + Cis-tetradec-7-enoyl-[acyl-carrier protein] (n-C14:1) -> 3-oxo-cis-palm-9-eoyl-[acyl-carrier protein] + Acyl carrier protein + CO2 | cytosol | 2.3.1.41 | fabB [b2323] | -
3-oxoacyl-[acyl-carrier-protein] reductase (n-C16:1) | 3-oxo-cis-palm-9-eoyl-[acyl-carrier protein] + H+ + NADPH -> (R)-3-hydroxy-cis-palm-9-eoyl-[acyl-carrier protein] + NADP+ | cytosol | 1.1.1.100 | fabG [b1093] | -
3-hydroxyacyl-[acyl-carrier-protein] dehydratase (n-C16:1) | (R)-3-hydroxy-cis-palm-9-eoyl-[acyl-carrier protein] -> H2O + Trans-3-cis-9-palmitoleoyl-[acyl-carrier protein] | cytosol | 4.2.1.61 | fabA [b0954] or fabZ [b0180] | -
Enoyl-[acyl-carrier-protein] reductase (NADH) (n-C16:1) | H+ + NADH + Trans-3-cis-9-palmitoleoyl-[acyl-carrier protein] -> Cis-hexadec-9-enoyl-[acyl-carrier protein] (n-C16:1) + NAD+ | cytosol | 1.3.1.9 | fabI [b1288] | -
3-oxoacyl-[acyl-carrier-protein] synthase (n-C18:1) | H+ + Cis-hexadec-9-enoyl-[acyl-carrier protein] (n-C16:1) + Malonyl-[acyl-carrier protein] -> 3-oxo-cis-vacc-11-enoyl-[acyl-carrier protein] + Acyl carrier protein + CO2 | cytosol | 2.3.1.179 | fabF [b1095] | -
3-oxoacyl-[acyl-carrier-protein] reductase (n-C18:1) | 3-oxo-cis-vacc-11-enoyl-[acyl-carrier protein] + H+ + NADPH -> (R)-3-hydroxy-cis-vacc-11-enoyl-[acyl-carrier protein] + NADP+ | cytosol | 1.1.1.100 | fabG [b1093] | -
3-hydroxyacyl-[acyl-carrier-protein] dehydratase (n-C18:1) | (R)-3-hydroxy-cis-vacc-11-enoyl-[acyl-carrier protein] -> H2O + Trans-3-cis-11-vacceoyl-[acyl-carrier protein] | cytosol | 4.2.1.61 | fabA [b0954] or fabZ [b0180] | -
Enoyl-[acyl-carrier-protein] reductase (NADH) (n-C18:1) | H+ + NADH + Trans-3-cis-11-vacceoyl-[acyl-carrier protein] -> NAD+ + Cis-octadec-11-enoyl-[acyl-carrier protein] (n-C18:1) | cytosol | 1.3.1.9 | fabI [b1288] | -
Acyl-[acyl-carrier-protein] synthetase (n-C14:0) | Acyl carrier protein + ATP + Tetradecanoate (n-C14:0) -> AMP + Myristoyl-ACP (n-C14:0ACP) + Diphosphate | cytosol | 6.2.1.20 | acpP [b1094] and aas [b2836] | -
3-oxoacyl-[acyl-carrier-protein] synthase (n-C16:0) | H+ + Malonyl-[acyl-carrier protein] + Myristoyl-ACP (n-C14:0ACP) -> 3-Oxohexadecanoyl-[acyl-carrier protein] + Acyl carrier protein + CO2 | cytosol | 2.3.1.86 | fabB [b2323] or fabF [b1095] | -
3-oxoacyl-[acyl-carrier-protein] reductase (n-C16:0) | 3-Oxohexadecanoyl-[acyl-carrier protein] + H+ + NADPH <-> R-3-hydroxypalmitoyl-[acyl-carrier protein] + NADP+ | cytosol | 2.3.1.86, 2.3.1.-, 2.3.1.85, 1.1.1.100 | fabG [b1093] | -
3-hydroxyacyl-[acyl-carrier-protein] dehydratase (n-C16:0) | R-3-hydroxypalmitoyl-[acyl-carrier protein] -> H2O + Trans-Hexadec-2-enoyl-[acyl-carrier protein] | cytosol | 2.3.1.85, 2.3.1.86, 4.2.1.61, 4.2.1.59, 2.3.1.- | fabA [b0954] or fabZ [b0180] | -
Enoyl-[acyl-carrier-protein] reductase (NADPH) (n-C16:0) | H+ + NADPH + Trans-Hexadec-2-enoyl-[acyl-carrier protein] -> NADP+ + Palmitoyl-ACP (n-C16:0ACP) | cytosol | 1.3.1.10 | fabI [b1288] | -
3-oxoacyl-[acyl-carrier-protein] synthase (n-C18:0) | H+ + Malonyl-[acyl-carrier protein] + Palmitoyl-ACP (n-C16:0ACP) -> 3-Oxooctadecanoyl-[acyl-carrier protein] + Acyl carrier protein + CO2 | cytosol | 2.3.1.41 | fabF [b1095] or fabB [b2323] | -
3-oxoacyl-[acyl-carrier-protein] reductase (n-C18:0) | 3-Oxooctadecanoyl-[acyl-carrier protein] + H+ + NADPH <-> (R)-3-Hydroxyoctadecanoyl-[acyl-carrier protein] + NADP+ | cytosol | 1.1.1.100 | fabG [b1093] | -
3-hydroxyacyl-[acyl-carrier-protein] dehydratase (n-C18:0) | (R)-3-Hydroxyoctadecanoyl-[acyl-carrier protein] -> H2O + Trans-octadec-2-enoyl-[acyl-carrier protein] | cytosol | 4.2.1.61, 4.2.1.-, 2.3.1.- | fabA [b0954] or fabZ [b0180] | -
Enoyl-[acyl-carrier-protein] reductase (NADH) (n-C18:0) | H+ + NADH + Trans-octadec-2-enoyl-[acyl-carrier protein] -> NAD+ + Octadecanoyl-ACP (n-C18:0ACP) | cytosol | 1.3.1.9 | fabI [b1288] | -
Enoyl-[acyl-carrier-protein] reductase (NADPH) (n-C18:0) | H+ + NADPH + Trans-octadec-2-enoyl-[acyl-carrier protein] -> NADP+ + Octadecanoyl-ACP (n-C18:0ACP) | cytosol | 1.3.1.10 | fabI [b1288] | -
Acyl-[acyl-carrier-protein] synthetase  (n-C16:0) | Acyl carrier protein + ATP + Hexadecanoate (n-C16:0) -> AMP + Palmitoyl-ACP (n-C16:0ACP) + Diphosphate | cytosol | 6.2.1.20 | acpP [b1094] and aas [b2836] | -
Fatty-acyl-ACP hydrolase | H2O + Palmitoyl-ACP (n-C16:0ACP) -> Acyl carrier protein + H+ + Hexadecanoate (n-C16:0) | cytosol | 3.1.2.14 | acpH [b0404] | -
Acyl-[acyl-carrier-protein] synthetase  (n-C10:0) | Acyl carrier protein + ATP + Decanoate (n-C10:0) -> AMP + Decanoyl-ACP (n-C10:0ACP) + Diphosphate | cytosol | 6.2.1.20 | acpP [b1094] and aas [b2836] | -
3-oxoacyl-[acyl-carrier-protein] synthase (n-C12:0) | Decanoyl-ACP (n-C10:0ACP) + H+ + Malonyl-[acyl-carrier protein] -> 3-Oxododecanoyl-[acyl-carrier protein] + Acyl carrier protein + CO2 | cytosol | 2.3.1.86 | fabF [b1095] or fabB [b2323] | -
3-oxoacyl-[acyl-carrier-protein] reductase (n-C12:0) | 3-Oxododecanoyl-[acyl-carrier protein] + H+ + NADPH <-> (R)-3-Hydroxydodecanoyl-[acyl-carrier protein] + NADP+ | cytosol | 2.3.1.86, 2.3.1.-, 2.3.1.85, 1.1.1.100 | fabG [b1093] | -
3-hydroxyacyl-[acyl-carrier-protein] dehydratase (n-C12:0) | (R)-3-Hydroxydodecanoyl-[acyl-carrier protein] -> H2O + Trans-Dodec-2-enoyl-[acyl-carrier protein] | cytosol | 2.3.1.85, 4.2.1.58, 4.2.1.60, 2.3.1.86, 4.2.1.61, 4.2.1.59, 2.3.1.- | fabZ [b0180] or fabA [b0954] | -
Enoyl-[acyl-carrier-protein] reductase (NADPH) (n-C12:0) | H+ + NADPH + Trans-Dodec-2-enoyl-[acyl-carrier protein] -> Dodecanoyl-ACP (n-C12:0ACP) + NADP+ | cytosol | 2.3.1.86 | fabI [b1288] | -
3-oxoacyl-[acyl-carrier-protein] synthase (n-C14:0) | Dodecanoyl-ACP (n-C12:0ACP) + H+ + Malonyl-[acyl-carrier protein] -> 3-Oxotetradecanoyl-[acyl-carrier protein] + Acyl carrier protein + CO2 | cytosol | 2.3.1.86 | fabB [b2323] or fabF [b1095] | -
3-oxoacyl-[acyl-carrier-protein] reductase (n-C14:0) | 3-Oxotetradecanoyl-[acyl-carrier protein] + H+ + NADPH <-> (R)-3-Hydroxytetradecanoyl-[acyl-carrier protein] + NADP+ | cytosol | 2.3.1.86, 2.3.1.-, 2.3.1.85, 1.1.1.100 | fabG [b1093] | -
3-hydroxyacyl-[acyl-carrier-protein] dehydratase (n-C14:0) | (R)-3-Hydroxytetradecanoyl-[acyl-carrier protein] -> H2O + Trans-Tetradec-2-enoyl-[acyl-carrier protein] | cytosol | 2.3.1.85, 2.3.1.86, 4.2.1.61, 4.2.1.59, 2.3.1.- | fabA [b0954] or fabZ [b0180] | -
Enoyl-[acyl-carrier-protein] reductase (NADH) (n-C14:0) | H+ + NADH + Trans-Tetradec-2-enoyl-[acyl-carrier protein] -> Myristoyl-ACP (n-C14:0ACP) + NAD+ | cytosol | 2.3.1.- | fabI [b1288] | -
Fatty-acyl-ACP hydrolase | H2O + Myristoyl-ACP (n-C14:0ACP) -> Acyl carrier protein + H+ + Tetradecanoate (n-C14:0) | cytosol | 3.1.2.14 | acpH [b0404] | -
Acyl-[acyl-carrier-protein] synthetase  (n-C8:0) | Acyl carrier protein + ATP + Octanoate (n-C8:0) -> AMP + Octanoyl-ACP (n-C8:0ACP) + Diphosphate | cytosol | 6.2.1. | acpP [b1094] and aas [b2836] | -
Fatty-acyl-ACP hydrolase | H2O + Octanoyl-ACP (n-C8:0ACP) -> Acyl carrier protein + H+ + Octanoate (n-C8:0) | cytosol | 3.1.2.21 | acpH [b0404] | -
Acyl-[acyl-carrier-protein] synthetase  (n-C18:0) | Acyl carrier protein + ATP + Octadecanoate (n-C18:0) -> AMP + Octadecanoyl-ACP (n-C18:0ACP) + Diphosphate | cytosol | 6.2.1.20 | acpP [b1094] and aas [b2836] | -
Acyl-[acyl-carrier-protein] synthetase  (n-C12:0) | Acyl carrier protein + ATP + Dodecanoate (n-C12:0) -> AMP + Dodecanoyl-ACP (n-C12:0ACP) + Diphosphate | cytosol | 6.2.1. | acpP [b1094] and aas [b2836] | -
Fatty-acyl-ACP hydrolase | Dodecanoyl-ACP (n-C12:0ACP) + H2O -> Acyl carrier protein + Dodecanoate (n-C12:0) + H+ | cytosol | 3.1.2.21 | acpH [b0404] | -
Enoyl-[acyl-carrier-protein] reductase (NADPH) (n-C14:0) | H+ + NADPH + Trans-Tetradec-2-enoyl-[acyl-carrier protein] -> Myristoyl-ACP (n-C14:0ACP) + NADP+ | cytosol | 2.3.1.86 | fabI [b1288] | -
Enoyl-[acyl-carrier-protein] reductase (NADH) (n-C12:0) | H+ + NADH + Trans-Dodec-2-enoyl-[acyl-carrier protein] -> Dodecanoyl-ACP (n-C12:0ACP) + NAD+ | cytosol | 2.3.1.- | fabI [b1288] | -
Fatty-acyl-ACP hydrolase | Decanoyl-ACP (n-C10:0ACP) + H2O -> Acyl carrier protein + Decanoate (n-C10:0) + H+ | cytosol | 3.1.2.21 | acpH [b0404] | -
Enoyl-[acyl-carrier-protein] reductase (NADH) (n-C16:0) | H+ + NADH + Trans-Hexadec-2-enoyl-[acyl-carrier protein] -> NAD+ + Palmitoyl-ACP (n-C16:0ACP) | cytosol | 1.3.1.9 | fabI [b1288] | -
Enoyl-[acyl-carrier-protein] reductase (NADPH) (n-C10:0) | H+ + NADPH + Trans-Dec-2-enoyl-[acyl-carrier protein] -> Decanoyl-ACP (n-C10:0ACP) + NADP+ | cytosol | 2.3.1.86 | fabI [b1288] | -
Enoyl-[acyl-carrier-protein] reductase (NADH) (n-C10:0) | H+ + NADH + Trans-Dec-2-enoyl-[acyl-carrier protein] -> Decanoyl-ACP (n-C10:0ACP) + NAD+ | cytosol | 2.3.1.- | fabI [b1288] | -
Enoyl-[acyl-carrier-protein] reductase (NADH) (n-C8:0) | H+ + NADH + Trans-Oct-2-enoyl-[acyl-carrier protein] -> NAD+ + Octanoyl-ACP (n-C8:0ACP) | cytosol | 2.3.1.- | fabI [b1288] | -
Enoyl-[acyl-carrier-protein] reductase (NADH) (n-C6:0) | H+ + NADH + Trans-Hex-2-enoyl-[acyl-carrier protein] -> Hexanoyl-ACP (n-C6:0ACP) + NAD+ | cytosol | 2.3.1.- | fabI [b1288] | -